Metabolic pathways - Malaciobacter mytili (part 2 of 6)
KEGG pathway amyt01100
Organism: Malaciobacter mytili (Prokaryotes > Bacteria > Campylobacterota > Malaciobacter)
Genes are placed on KEGG's reference pathway by orthology. The organism may not use every step.

PreQ1 biosynthesis, GTP => 7-Aminomethyl-7-deazaguanine (module M00988, complete in this genome):
3. 2,5-Diaminopyrimidine nucleoside triphosphate <=> 2,5-Diamino-6-(5'-triphosphoryl-3',4'-trihydroxy-2'-oxopentyl)-amino-4-oxopyrimidine (R05048, EC 3.5.4.16). Catalysed by GTP cyclohydrolase IA: folE; GTP cyclohydrolase I: AMYT_2240.
4. 2,5-Diamino-6-(5'-triphosphoryl-3',4'-trihydroxy-2'-oxopentyl)-amino-4-oxopyrimidine <=> 7,8-Dihydroneopterin 3'-triphosphate. 7,8-Dihydroneopterin 3'-triphosphate + H2O <=> 2,5-Diamino-6-(5'-triphosphoryl-3',4'-trihydroxy-2'-oxopentyl)-amino-4-oxopyrimidine (R04639, EC 3.5.4.16). Catalysed by GTP cyclohydrolase IA: folE; GTP cyclohydrolase I: AMYT_2240.
5. 7,8-Dihydroneopterin 3'-triphosphate <=> 6-Carboxy-5,6,7,8-tetrahydropterin. 7,8-Dihydroneopterin 3'-triphosphate + H2O <=> 6-Carboxy-5,6,7,8-tetrahydropterin + Acetaldehyde + Triphosphate (R09959, EC 4.1.2.50). Catalysed by 6-pyruvoyltetrahydropterin/6-carboxytetrahydropterin synthase: queD (AMYT_0367).
6. 6-Carboxy-5,6,7,8-tetrahydropterin <=> 7-Carboxy-7-carbaguanine. 6-Carboxy-5,6,7,8-tetrahydropterin <=> 7-Carboxy-7-carbaguanine + Ammonia (R10002, EC 4.3.99.3). Catalysed by 7-carboxy-7-deazaguanine synthase: queE (AMYT_0366).
7. 7-Carboxy-7-carbaguanine <=> 7-Cyano-7-carbaguanine. 2 ATP + Ammonia + 7-Carboxy-7-carbaguanine <=> 2 AMP + 2 Diphosphate + 7-Cyano-7-carbaguanine (R09978, EC 6.3.4.20). Catalysed by 7-cyano-7-deazaguanine synthase: queC (AMYT_0368).
8. 7-Cyano-7-carbaguanine <=> 7-Aminomethyl-7-carbaguanine. 7-Aminomethyl-7-carbaguanine + 2 NADP+ <=> 7-Cyano-7-carbaguanine + 2 NADPH + 2 H+ (R07605, EC 1.7.1.13). Catalysed by 7-cyano-7-deazaguanine reductase: queF (AMYT_0013).

Shikimate pathway, phosphoenolpyruvate + erythrose-4P => chorismate (module M00022, complete in this genome):
1. Phosphoenolpyruvate + D-Erythrose 4-phosphate <=> 2-Dehydro-3-deoxy-D-arabino-heptonate 7-phosphate. Phosphoenolpyruvate + D-Erythrose 4-phosphate + H2O <=> 2-Dehydro-3-deoxy-D-arabino-heptonate 7-phosphate + Orthophosphate (R01826, EC 2.5.1.54). Catalysed by 3-deoxy-7-phosphoheptulonate synthase: aroG (AMYT_2468).
2. 2-Dehydro-3-deoxy-D-arabino-heptonate 7-phosphate <=> 3-Dehydroquinate. 2-Dehydro-3-deoxy-D-arabino-heptonate 7-phosphate <=> 3-Dehydroquinate + Orthophosphate (R03083, EC 4.2.3.4). Catalysed by 3-dehydroquinate synthase: aroB (AMYT_1309).
3. 3-Dehydroquinate <=> 3-Dehydroshikimate. 3-Dehydroquinate <=> 3-Dehydroshikimate + H2O (R03084, EC 4.2.1.10). Catalysed by 3-dehydroquinate dehydratase II: aroD (AMYT_0592).
4. 3-Dehydroshikimate <=> Shikimate. Shikimate + NADP+ <=> 3-Dehydroshikimate + NADPH + H+ (R02413, EC 1.1.1.25). Catalysed by shikimate dehydrogenase: aroE (AMYT_1587).
5. Shikimate <=> Shikimate 3-phosphate. ATP + Shikimate <=> ADP + Shikimate 3-phosphate (R02412, EC 2.7.1.71). Catalysed by shikimate kinase: aroK (AMYT_0484).
6. Shikimate 3-phosphate <=> 5-O-(1-Carboxyvinyl)-3-phosphoshikimate. Phosphoenolpyruvate + Shikimate 3-phosphate <=> Orthophosphate + 5-O-(1-Carboxyvinyl)-3-phosphoshikimate (R03460, EC 2.5.1.19). Catalysed by 3-phosphoshikimate 1-carboxyvinyltransferase: aroA (AMYT_0357).
7. 5-O-(1-Carboxyvinyl)-3-phosphoshikimate <=> Chorismate. 5-O-(1-Carboxyvinyl)-3-phosphoshikimate <=> Chorismate + Orthophosphate (R01714, EC 4.2.3.5). Catalysed by chorismate synthase: aroC (AMYT_2072).

Citrate cycle, first carbon oxidation, oxaloacetate => 2-oxoglutarate (module M00010, complete in this genome):
1. Oxaloacetate + Acetyl-CoA <=> Citrate. Citrate + CoA <=> Acetyl-CoA + H2O + Oxaloacetate (R00351, EC 2.3.3.1, 2.3.3.5). Catalysed by citrate synthase: gltA (AMYT_2338); 2-methylcitrate synthase: prpC (AMYT_2383).
2. Citrate <=> Isocitrate. Citrate <=> cis-Aconitate + H2O (R01325, EC 4.2.1.3). Catalysed by aconitate hydratase 2 / 2-methylisocitrate dehydratase: acnB (AMYT_1208). Then: Isocitrate <=> cis-Aconitate + H2O (R01900, EC 4.2.1.3). Catalysed by aconitate hydratase 2 / 2-methylisocitrate dehydratase: acnB. Alternatively: Citrate <=> Isocitrate (R01324, EC 4.2.1.3). Catalysed by aconitate hydratase 2 / 2-methylisocitrate dehydratase: acnB.
3. Isocitrate <=> 2-Oxoglutarate. Isocitrate + NADP+ <=> Oxalosuccinate + NADPH + H+ (R01899, EC 1.1.1.42). Catalysed by isocitrate dehydrogenase: icd (AMYT_1697). Then: Oxalosuccinate <=> 2-Oxoglutarate + CO2 (R00268, EC 1.1.1.42). Catalysed by isocitrate dehydrogenase: icd. Alternatively: Isocitrate + NADP+ <=> 2-Oxoglutarate + CO2 + NADPH + H+ (R00267, EC 1.1.1.42). Catalysed by isocitrate dehydrogenase: icd.

UDP-MurNAc biosynthesis, Fru-6P => UDP-MurNAc (module M00995, complete in this genome):
1. D-Fructose 6-phosphate <=> D-Glucosamine 6-phosphate. L-Glutamine + D-Fructose 6-phosphate <=> L-Glutamate + D-Glucosamine 6-phosphate (R00768, EC 2.6.1.16). Catalysed by glutamine---fructose-6-phosphate transaminase (isomerizing): glmS (AMYT_0556).
2. D-Glucosamine 6-phosphate <=> alpha-D-Glucosamine 1-phosphate. alpha-D-Glucosamine 1-phosphate <=> D-Glucosamine 6-phosphate (R02060, EC 5.4.2.10). Catalysed by phosphoglucosamine mutase: glmM (AMYT_0203).
3. alpha-D-Glucosamine 1-phosphate <=> N-Acetyl-alpha-D-glucosamine 1-phosphate. Acetyl-CoA + alpha-D-Glucosamine 1-phosphate <=> CoA + N-Acetyl-alpha-D-glucosamine 1-phosphate (R05332, EC 2.3.1.157). Catalysed by bifunctional UDP-N-acetylglucosamine pyrophosphorylase / glucosamine-1-phosphate N-acetyltransferase: glmU (AMYT_2587).
4. N-Acetyl-alpha-D-glucosamine 1-phosphate <=> UDP-N-acetyl-alpha-D-glucosamine. UTP + N-Acetyl-alpha-D-glucosamine 1-phosphate <=> Diphosphate + UDP-N-acetyl-alpha-D-glucosamine (R00416, EC 2.7.7.23). Catalysed by bifunctional UDP-N-acetylglucosamine pyrophosphorylase / glucosamine-1-phosphate N-acetyltransferase: glmU.
5. UDP-N-acetyl-alpha-D-glucosamine <=> UDP-N-acetyl-3-(1-carboxyvinyl)-D-glucosamine. Phosphoenolpyruvate + UDP-N-acetyl-alpha-D-glucosamine <=> UDP-N-acetyl-3-(1-carboxyvinyl)-D-glucosamine + Orthophosphate (R00660, EC 2.5.1.7). Catalysed by UDP-N-acetylglucosamine 1-carboxyvinyltransferase: murA (AMYT_2024).
6. UDP-N-acetyl-3-(1-carboxyvinyl)-D-glucosamine <=> UDP-N-acetylmuramate. UDP-N-acetylmuramate + NAD+ <=> UDP-N-acetyl-3-(1-carboxyvinyl)-D-glucosamine + NADH + H+ (R03191, EC 1.3.1.98). Catalysed by UDP-N-acetylmuramate dehydrogenase: murB (AMYT_2629). Alternatively: UDP-N-acetylmuramate + NADP+ <=> UDP-N-acetyl-3-(1-carboxyvinyl)-D-glucosamine + NADPH + H+ (R03192, EC 1.3.1.98). Catalysed by UDP-N-acetylmuramate dehydrogenase: murB.

Tryptophan biosynthesis, chorismate => tryptophan (module M00023, complete in this genome):
1. Chorismate <=> Anthranilate. Chorismate + Ammonia <=> Anthranilate + Pyruvate + H2O (R00985, EC 4.1.3.27). Catalysed by anthranilate synthase component I: trpE (AMYT_0854); anthranilate synthase component II: trpG (AMYT_2325). Alternatively: Chorismate + L-Glutamine <=> Anthranilate + Pyruvate + L-Glutamate (R00986, EC 4.1.3.27). Catalysed by anthranilate synthase component I: trpE; anthranilate synthase component II: trpG.
2. Anthranilate <=> N-(5-Phospho-D-ribosyl)anthranilate. N-(5-Phospho-D-ribosyl)anthranilate + Diphosphate <=> Anthranilate + 5-Phospho-alpha-D-ribose 1-diphosphate (R01073, EC 2.4.2.18). Catalysed by anthranilate phosphoribosyltransferase: trpD (AMYT_1410).
3. N-(5-Phospho-D-ribosyl)anthranilate <=> 1-(2-Carboxyphenylamino)-1-deoxy-D-ribulose 5-phosphate (R03509, EC 5.3.1.24). Catalysed by phosphoribosylanthranilate isomerase: trpF (AMYT_1873).
4. 1-(2-Carboxyphenylamino)-1-deoxy-D-ribulose 5-phosphate <=> Indoleglycerol phosphate. 1-(2-Carboxyphenylamino)-1-deoxy-D-ribulose 5-phosphate <=> Indoleglycerol phosphate + CO2 + H2O (R03508, EC 4.1.1.48). Catalysed by indole-3-glycerol phosphate synthase: trpC (AMYT_1863).
5. Indoleglycerol phosphate <=> L-Tryptophan. L-Serine + Indoleglycerol phosphate <=> L-Tryptophan + D-Glyceraldehyde 3-phosphate + H2O (R02722, EC 4.2.1.20). Catalysed by tryptophan synthase alpha chain: trpA (AMYT_2181); tryptophan synthase beta chain: trpB1 (AMYT_0921), trpB2 (AMYT_1383).

Denitrification, nitrate => nitrogen (module M00529, complete in this genome):
1. Nitrate <=> Nitrite. Nitrite + Acceptor + H2O <=> Nitrate + Reduced acceptor (R00798, EC 1.7.99.-). Catalysed by nitrate reductase (cytochrome): napA (AMYT_0448); nitrate reductase (cytochrome), electron transfer subunit: napB (AMYT_0445).
  Alternative to step 1: Nitrate <=> Nitrite. 2 Ferrocytochrome + Nitrate <=> 2 Ferricytochrome + Nitrite + H2O (R03071, EC 1.9.6.1). Catalysed by nitrate reductase (cytochrome): napA.
2. Nitrite <=> Nitric oxide. Nitric oxide + H2O + Ferricytochrome c <=> Nitrite + Ferrocytochrome c + H+ (R00783, EC 1.7.2.1). Catalysed by nitrite reductase (NO-forming) / hydroxylamine reductase: AMYT_0460. Alternatively: Nitric oxide + H2O + Oxidized azurin <=> Nitrite + Reduced azurin + H+ (R00785, EC 1.7.2.1). Catalysed by nitrite reductase (NO-forming) / hydroxylamine reductase: AMYT_0460.
3. Nitric oxide <=> Nitrous oxide. 2 Nitric oxide + 2 Ferrocytochrome c + 2 H+ <=> Nitrous oxide + 2 Ferricytochrome c + H2O (R00294, EC 1.7.2.5). Catalysed by nitric oxide reductase subunit C: AMYT_0462; nitric oxide reductase subunit B: AMYT_0461.
4. Nitrous oxide <=> Nitrogen. Nitrogen + 2 Ferricytochrome c + H2O <=> Nitrous oxide + 2 Ferrocytochrome c + 2 H+ (R02804, EC 1.7.2.4). Catalysed by nitrous-oxide reductase: nosZ (AMYT_2154).

Ornithine biosynthesis, glutamate => ornithine (module M00028, complete in this genome):
1. L-Glutamate <=> N-Acetyl-L-glutamate. Acetyl-CoA + L-Glutamate <=> CoA + N-Acetyl-L-glutamate (R00259, EC 2.3.1.1). Catalysed by amino-acid N-acetyltransferase: AMYT_1720; glutamate N-acetyltransferase / amino-acid N-acetyltransferase: argJ (AMYT_1949).
2. N-Acetyl-L-glutamate <=> N-Acetyl-L-glutamate 5-phosphate. ATP + N-Acetyl-L-glutamate <=> ADP + N-Acetyl-L-glutamate 5-phosphate (R02649, EC 2.7.2.8). Catalysed by acetylglutamate kinase: argB (AMYT_0377).
3. N-Acetyl-L-glutamate 5-phosphate <=> N-Acetyl-L-glutamate 5-semialdehyde. N-Acetyl-L-glutamate 5-semialdehyde + Orthophosphate + NADP+ <=> N-Acetyl-L-glutamate 5-phosphate + NADPH + H+ (R03443, EC 1.2.1.38). Catalysed by N-acetyl-gamma-glutamyl-phosphate reductase: argC (AMYT_0822).
4. N-Acetyl-L-glutamate 5-semialdehyde <=> N-Acetylornithine. N-Acetylornithine + 2-Oxoglutarate <=> N-Acetyl-L-glutamate 5-semialdehyde + L-Glutamate (R02283, EC 2.6.1.11). Catalysed by acetylornithine/N-succinyldiaminopimelate aminotransferase: argD.
5. N-Acetylornithine <=> L-Ornithine. N-Acetylornithine + L-Glutamate <=> L-Ornithine + N-Acetyl-L-glutamate (R02282, EC 2.3.1.35). Catalysed by glutamate N-acetyltransferase / amino-acid N-acetyltransferase: argJ.

Guanine ribonucleotide biosynthesis, IMP => GDP,GTP (module M00050, complete in this genome):
1. IMP <=> Xanthosine 5'-phosphate. IMP + NAD+ + H2O <=> Xanthosine 5'-phosphate + NADH + H+ (R01130, EC 1.1.1.205). Catalysed by IMP dehydrogenase: guaB (AMYT_1285).
2. Xanthosine 5'-phosphate <=> GMP. ATP + Xanthosine 5'-phosphate + Ammonia <=> AMP + Diphosphate + GMP (R01230, EC 6.3.5.2). Catalysed by GMP synthase (glutamine-hydrolysing): guaA (AMYT_1788). Alternatively: ATP + Xanthosine 5'-phosphate + L-Glutamine + H2O <=> AMP + Diphosphate + GMP + L-Glutamate (R01231, EC 6.3.5.2). Catalysed by GMP synthase (glutamine-hydrolysing): guaA.
3. GMP <=> GDP. ATP + GMP <=> ADP + GDP (R00332, EC 2.7.4.8). Catalysed by guanylate kinase: gmk (AMYT_0637).
4. GDP <=> GTP. ATP + GDP <=> ADP + GTP (R00330, EC 2.7.4.6). Catalysed by nucleoside-diphosphate kinase: ndk.

Pyrimidine ribonucleotide biosynthesis, UMP => UDP/UTP,CDP/CTP (module M00052, complete in this genome):
1. UMP <=> UDP. ATP + UMP <=> ADP + UDP (R00158, EC 2.7.4.22). Catalysed by uridylate kinase: pyrH (AMYT_0847).
2. UDP <=> UTP. ATP + UDP <=> ADP + UTP (R00156, EC 2.7.4.6). Catalysed by nucleoside-diphosphate kinase: ndk.
3. UTP <=> CTP. ATP + UTP + Ammonia <=> ADP + Orthophosphate + CTP (R00571, EC 6.3.4.2). Catalysed by CTP synthase: pyrG (AMYT_2694). Alternatively: ATP + UTP + L-Glutamine + H2O <=> ADP + Orthophosphate + CTP + L-Glutamate (R00573, EC 6.3.4.2). Catalysed by CTP synthase: pyrG.
4. CTP <=> CDP. ATP + CDP <=> ADP + CTP (R00570, EC 2.7.4.6). Catalysed by nucleoside-diphosphate kinase: ndk.

Ectoine biosynthesis, aspartate => ectoine (module M00033, complete in this genome):
1. L-Aspartate <=> 4-Phospho-L-aspartate. Reaction R00480 (lysC, AMYT_1659), as in step 1 of module M00016.
2. 4-Phospho-L-aspartate <=> L-Aspartate 4-semialdehyde. Reaction R02291 (asd), as in step 2 of module M00016.
3. L-Aspartate 4-semialdehyde <=> L-2,4-Diaminobutanoate. L-Glutamate + L-Aspartate 4-semialdehyde <=> 2-Oxoglutarate + L-2,4-Diaminobutanoate (R06977, EC 2.6.1.76). Catalysed by diaminobutyrate-2-oxoglutarate transaminase: ectB (AMYT_1657).
4. L-2,4-Diaminobutanoate <=> N(gamma)-Acetyldiaminobutyrate. L-2,4-Diaminobutanoate + Acetyl-CoA <=> N(gamma)-Acetyldiaminobutyrate + CoA (R06978, EC 2.3.1.178). Catalysed by L-2,4-diaminobutyric acid acetyltransferase: ectA (AMYT_1656).
5. N(gamma)-Acetyldiaminobutyrate <=> Ectoine. N(gamma)-Acetyldiaminobutyrate <=> H2O + Ectoine (R06979, EC 4.2.1.108). Catalysed by L-ectoine synthase: ectC (AMYT_1658).

ADP-LDmanHep biosynthesis, sedoheptulose-7P => ADP-LDmanHep (module M00064, complete in this genome):
1. Sedoheptulose 7-phosphate <=> D-glycero-beta-D-manno-Heptose 7-phosphate (R05645, EC 5.3.1.28). Catalysed by D-sedoheptulose 7-phosphate isomerase: gmhA (AMYT_1953), AMYT_2601.
2. D-glycero-beta-D-manno-Heptose 7-phosphate <=> D-glycero-beta-D-manno-Heptose 1,7-bisphosphate. ATP + D-glycero-beta-D-manno-Heptose 7-phosphate <=> ADP + D-glycero-beta-D-manno-Heptose 1,7-bisphosphate (R05646, EC 2.7.1.167). Catalysed by D-beta-D-heptose 7-phosphate kinase / D-beta-D-heptose 1-phosphate adenosyltransferase: waaE (AMYT_0919).
3. D-glycero-beta-D-manno-Heptose 1,7-bisphosphate <=> D-glycero-beta-D-manno-Heptose 1-phosphate. D-glycero-beta-D-manno-Heptose 1,7-bisphosphate + H2O <=> D-glycero-beta-D-manno-Heptose 1-phosphate + Orthophosphate (R05647, EC 3.1.3.82). Catalysed by D-glycero-D-manno-heptose 1,7-bisphosphate phosphatase: gmhB (AMYT_0917).
4. D-glycero-beta-D-manno-Heptose 1-phosphate <=> ADP-D-glycero-beta-D-manno-heptose. ATP + D-glycero-beta-D-manno-Heptose 1-phosphate <=> Diphosphate + ADP-D-glycero-beta-D-manno-heptose (R05644, EC 2.7.7.70). Catalysed by D-beta-D-heptose 7-phosphate kinase / D-beta-D-heptose 1-phosphate adenosyltransferase: waaE.
5. ADP-D-glycero-beta-D-manno-heptose <=> ADP-L-glycero-beta-D-manno-heptose (R05176, EC 5.1.3.20). Catalysed by ADP-L-glycero-D-manno-heptose 6-epimerase: waaD (AMYT_0918).

NAD biosynthesis, aspartate => quinolinate => NAD (module M00115, complete in this genome):
1. L-Aspartate <=> Iminoaspartate. L-Aspartate + Oxygen <=> Iminoaspartate + Hydrogen peroxide (R00481, EC 1.4.3.16). Catalysed by L-aspartate oxidase: nadB (AMYT_1791).
2. Iminoaspartate <=> Quinolinate. Quinolinate + 2 H2O + Orthophosphate <=> Iminoaspartate + Glycerone phosphate (R04292, EC 2.5.1.72). Catalysed by quinolinate synthase: nadA (AMYT_0341).
3. Quinolinate <=> Nicotinate D-ribonucleotide. Nicotinate D-ribonucleotide + Diphosphate + CO2 <=> Quinolinate + 5-Phospho-alpha-D-ribose 1-diphosphate (R03348, EC 2.4.2.19). Catalysed by nicotinate-nucleotide pyrophosphorylase (carboxylating): nadC (AMYT_0342).
4. Nicotinate D-ribonucleotide <=> Deamino-NAD+. ATP + Nicotinate D-ribonucleotide <=> Diphosphate + Deamino-NAD+ (R03005, EC 2.7.7.18). Catalysed by nicotinate-nucleotide adenylyltransferase: nadD (AMYT_0295).
5. Deamino-NAD+ <=> NAD+. ATP + Deamino-NAD+ + Ammonia <=> AMP + Diphosphate + NAD+ (R00189, EC 6.3.1.5). Catalysed by NAD+ synthase: nadE (AMYT_1620).

Pantothenate biosynthesis, valine/L-aspartate => pantothenate (module M00119, complete in this genome):
1. L-Valine <=> 3-Methyl-2-oxobutanoic acid. Reaction R01214 (ilvE), as in step 5 of module M00019.
2. 3-Methyl-2-oxobutanoic acid <=> 2-Dehydropantoate. 5,10-Methylenetetrahydrofolate + 3-Methyl-2-oxobutanoic acid + H2O <=> Tetrahydrofolate + 2-Dehydropantoate (R01226, EC 2.1.2.11). Catalysed by 3-methyl-2-oxobutanoate hydroxymethyltransferase: panB (AMYT_2182).
3. 2-Dehydropantoate <=> (R)-Pantoate. (R)-Pantoate + NADP+ <=> 2-Dehydropantoate + NADPH + H+ (R02472, EC 1.1.1.169). Catalysed by 2-dehydropantoate 2-reductase: panE (AMYT_0307).
4. New starting compound: L-Aspartate <=> beta-Alanine. L-Aspartate <=> beta-Alanine + CO2 (R00489, EC 4.1.1.11). Catalysed by aspartate 1-decarboxylase: panD (AMYT_0545).
5. (R)-Pantoate + beta-Alanine <=> Pantothenate. ATP + (R)-Pantoate + beta-Alanine <=> AMP + Diphosphate + Pantothenate (R02473, EC 6.3.2.1). Catalysed by pantoate--beta-alanine ligase: panC (AMYT_2475).

Pentose phosphate pathway, non-oxidative phase, fructose-6P => ribose-5P (module M00007, complete in this genome):
1. D-Fructose 6-phosphate + D-Glyceraldehyde 3-phosphate <=> D-Erythrose 4-phosphate + D-Xylulose 5-phosphate (R01067, EC 2.2.1.1). Catalysed by transketolase: AMYT_0710, AMYT_0711, AMYT_2274, AMYT_2275, tkt (AMYT_2526).
2. D-Erythrose 4-phosphate + D-Fructose 6-phosphate <=> Sedoheptulose 7-phosphate + D-Glyceraldehyde 3-phosphate. Sedoheptulose 7-phosphate + D-Glyceraldehyde 3-phosphate <=> D-Erythrose 4-phosphate + D-Fructose 6-phosphate (R08575, EC 2.2.1.2). Catalysed by transaldolase: tal (AMYT_2469).
3. Sedoheptulose 7-phosphate + D-Glyceraldehyde 3-phosphate <=> D-Ribose 5-phosphate + D-Xylulose 5-phosphate (R01641, EC 2.2.1.1). Catalysed by transketolase: AMYT_0710, AMYT_0711, AMYT_2274, AMYT_2275, tkt.
4. D-Xylulose 5-phosphate <=> D-Ribulose 5-phosphate. D-Ribulose 5-phosphate <=> D-Xylulose 5-phosphate (R01529, EC 5.1.3.1). Catalysed by ribulose-phosphate 3-epimerase: rpe (AMYT_1875).
5. D-Ribulose 5-phosphate <=> D-Ribose 5-phosphate. D-Ribose 5-phosphate <=> D-Ribulose 5-phosphate (R01056, EC 5.3.1.6). Catalysed by ribose 5-phosphate isomerase B: rpiB (AMYT_0834).

Coenzyme A biosynthesis, pantothenate => CoA (module M00120, complete in this genome):
1. Pantothenate <=> D-4'-Phosphopantothenate. ATP + Pantothenate <=> ADP + D-4'-Phosphopantothenate (R03018, EC 2.7.1.33). Catalysed by type III pantothenate kinase: coaX (AMYT_0397).
2. D-4'-Phosphopantothenate <=> (R)-4'-Phosphopantothenoyl-L-cysteine. CTP + D-4'-Phosphopantothenate + L-Cysteine <=> CMP + Diphosphate + (R)-4'-Phosphopantothenoyl-L-cysteine (R04231, EC 6.3.2.5). Catalysed by phosphopantothenoylcysteine decarboxylase / phosphopantothenate---cysteine ligase: dfp (AMYT_2586).
3. (R)-4'-Phosphopantothenoyl-L-cysteine <=> Pantetheine 4'-phosphate. (R)-4'-Phosphopantothenoyl-L-cysteine <=> Pantetheine 4'-phosphate + CO2 (R03269, EC 4.1.1.36). Catalysed by phosphopantothenoylcysteine decarboxylase / phosphopantothenate---cysteine ligase: dfp.
4. Pantetheine 4'-phosphate <=> Dephospho-CoA. ATP + Pantetheine 4'-phosphate <=> Diphosphate + Dephospho-CoA (R03035, EC 2.7.7.3). Catalysed by pantetheine-phosphate adenylyltransferase: coaD (AMYT_1735).
5. Dephospho-CoA <=> CoA. ATP + Dephospho-CoA <=> ADP + CoA (R00130, EC 2.7.1.24). Catalysed by dephospho-CoA kinase: coaE (AMYT_0148).

Biotin biosynthesis, pimeloyl-ACP/CoA => biotin (module M00123, complete in this genome):
1. Pimeloyl-[acyl-carrier protein] <=> 8-Amino-7-oxononanoate. Pimeloyl-[acyl-carrier protein] + L-Alanine <=> 8-Amino-7-oxononanoate + Acyl-carrier protein + CO2 (R10124, EC 2.3.1.47). Catalysed by 8-amino-7-oxononanoate synthase: bioF (AMYT_2427).
2. New starting compound: Pimeloyl-CoA <=> 8-Amino-7-oxononanoate. Pimeloyl-CoA + L-Alanine <=> 8-Amino-7-oxononanoate + CoA + CO2 (R03210, EC 2.3.1.47). Catalysed by 8-amino-7-oxononanoate synthase: bioF.
3. 8-Amino-7-oxononanoate <=> 7,8-Diaminononanoate. S-Adenosyl-L-methionine + 8-Amino-7-oxononanoate <=> S-Adenosyl-4-methylthio-2-oxobutanoate + 7,8-Diaminononanoate (R03231, EC 2.6.1.62). Catalysed by adenosylmethionine---8-amino-7-oxononanoate aminotransferase: bioA (AMYT_2095).
4. 7,8-Diaminononanoate <=> Dethiobiotin. ATP + 7,8-Diaminononanoate + CO2 <=> ADP + Orthophosphate + Dethiobiotin (R03182, EC 6.3.3.3). Catalysed by dethiobiotin synthetase: bioD (AMYT_2192).
5. Dethiobiotin <=> Biotin. Dethiobiotin + Sulfur donor + 2 S-Adenosyl-L-methionine + 2 e- + 2 H+ <=> Biotin + 2 L-Methionine + 2 5'-Deoxyadenosine (R01078, EC 2.8.1.6). Catalysed by biotin synthase: bioB (AMYT_2626).

Molybdenum cofactor biosynthesis, GTP => molybdenum cofactor (module M00880, complete in this genome):
1. GTP <=> (8S)-3',8-Cyclo-7,8-dihydroguanosine 5'-triphosphate. GTP + S-Adenosyl-L-methionine + Reduced acceptor <=> (8S)-3',8-Cyclo-7,8-dihydroguanosine 5'-triphosphate + 5'-Deoxyadenosine + L-Methionine + Acceptor (R09394, EC 4.1.99.22). Catalysed by GTP 3',8-cyclase: moaA (AMYT_0468).
2. (8S)-3',8-Cyclo-7,8-dihydroguanosine 5'-triphosphate <=> Precursor Z. (8S)-3',8-Cyclo-7,8-dihydroguanosine 5'-triphosphate + H2O <=> Precursor Z + Diphosphate (R11372, EC 4.6.1.17). Catalysed by cyclic pyranopterin monophosphate synthase: moaC (AMYT_2708).
3. Precursor Z <=> Molybdopterin. Precursor Z + 2 Thiocarboxy-[sulfur-carrier protein] <=> Molybdopterin + 2 Sulfur-carrier protein (R09395, EC 2.8.1.12). Catalysed by molybdopterin synthase catalytic subunit: moaE (AMYT_2310).
4. Molybdopterin <=> Adenylated molybdopterin. ATP + Molybdopterin <=> Diphosphate + Adenylated molybdopterin (R09726, EC 2.7.7.75). Catalysed by molybdopterin adenylyltransferase: mogA (AMYT_1314).
5. Adenylated molybdopterin <=> Molybdoenzyme molybdenum cofactor. Adenylated molybdopterin + Molybdate <=> Molybdoenzyme molybdenum cofactor + AMP + H2O (R09735, EC 2.10.1.1). Catalysed by molybdopterin molybdotransferase: moeA1 (AMYT_0369), moeA2 (AMYT_1127), moeA3 (AMYT_1527).

Menaquinone biosynthesis, modified futalosine pathway (module M00931, complete in this genome):
1. Chorismate <=> 3-[(1-Carboxyvinyl)oxy]benzoate. Chorismate <=> 3-[(1-Carboxyvinyl)oxy]benzoate + H2O (R10666, EC 4.2.1.151). Catalysed by chorismate dehydratase: mqnA2 (AMYT_2312).
2. 3-[(1-Carboxyvinyl)oxy]benzoate <=> 6-Amino-6-deoxyfutalosine. S-Adenosyl-L-methionine + 3-[(1-Carboxyvinyl)oxy]benzoate + H2O <=> 6-Amino-6-deoxyfutalosine + L-Methionine + HCO3- (R10667, EC 2.5.1.120). Catalysed by aminodeoxyfutalosine synthase: AMYT_2431.
3. 6-Amino-6-deoxyfutalosine <=> Dehypoxanthine futalosine. 6-Amino-6-deoxyfutalosine + H2O <=> Dehypoxanthine futalosine + Adenine (R10668, EC 3.2.2.30). Catalysed by adenosylhomocysteine/aminodeoxyfutalosine nucleosidase: pfs (AMYT_2042).
4. Dehypoxanthine futalosine <=> Cyclic dehypoxanthine futalosine. Dehypoxanthine futalosine + S-Adenosyl-L-methionine <=> Cyclic dehypoxanthine futalosine + 5'-Deoxyadenosine + L-Methionine (R08588, EC 1.21.98.1). Catalysed by cyclic dehypoxanthinyl futalosine synthase: mqnC (AMYT_1467).
5. Cyclic dehypoxanthine futalosine <=> 1,4-Dihydroxy-6-naphthoate. Cyclic dehypoxanthine futalosine <=> 1,4-Dihydroxy-6-naphthoate + Glycerone (R08589, EC 4.1.99.29). Catalysed by 5,8-dihydroxy-2-naphthoate synthase: mqnD (AMYT_2630).

Adenine ribonucleotide biosynthesis, IMP => ADP,ATP (module M00049, complete in this genome):
1. IMP <=> N6-(1,2-Dicarboxyethyl)-AMP. GTP + IMP + L-Aspartate <=> GDP + Orthophosphate + N6-(1,2-Dicarboxyethyl)-AMP (R01135, EC 6.3.4.4). Catalysed by adenylosuccinate synthase: purA (AMYT_0155).
2. N6-(1,2-Dicarboxyethyl)-AMP <=> AMP. N6-(1,2-Dicarboxyethyl)-AMP <=> Fumarate + AMP (R01083, EC 4.3.2.2). Catalysed by adenylosuccinate lyase: purB (AMYT_0024).
3. AMP <=> ADP. ATP + AMP <=> 2 ADP (R00127, EC 2.7.4.3). Catalysed by adenylate kinase: adk (AMYT_0997).
4. ADP <=> ATP. ATP + NDP <=> ADP + Nucleoside triphosphate (R00331, EC 2.7.4.6). Catalysed by nucleoside-diphosphate kinase: ndk.

CMP-KDO biosynthesis, ribulose-5P => CMP-KDO (module M00063, complete in this genome):
1. D-Ribulose 5-phosphate <=> D-Arabinose 5-phosphate. D-Arabinose 5-phosphate <=> D-Ribulose 5-phosphate (R01530, EC 5.3.1.13). Catalysed by arabinose-5-phosphate isomerase: kpsF (AMYT_0055).
2. D-Arabinose 5-phosphate <=> 3-Deoxy-D-manno-octulosonate 8-phosphate. 3-Deoxy-D-manno-octulosonate 8-phosphate + Orthophosphate <=> Phosphoenolpyruvate + D-Arabinose 5-phosphate + H2O (R03254, EC 2.5.1.55). Catalysed by 2-dehydro-3-deoxyphosphooctonate aldolase (KDO 8-P synthase): kdsA (AMYT_2019).
3. 3-Deoxy-D-manno-octulosonate 8-phosphate <=> 3-Deoxy-D-manno-octulosonate. 3-Deoxy-D-manno-octulosonate 8-phosphate + H2O <=> 3-Deoxy-D-manno-octulosonate + Orthophosphate (R03350, EC 3.1.3.45). Catalysed by 3-deoxy-D-manno-octulosonate 8-phosphate phosphatase (KDO 8-P phosphatase): kdsC (AMYT_1724).
4. 3-Deoxy-D-manno-octulosonate <=> CMP-3-deoxy-D-manno-octulosonate. CTP + 3-Deoxy-D-manno-octulosonate <=> Diphosphate + CMP-3-deoxy-D-manno-octulosonate (R03351, EC 2.7.7.38). Catalysed by 3-deoxy-manno-octulosonate cytidylyltransferase (CMP-KDO synthetase): kdsB (AMYT_1415).

Leucine biosynthesis, 2-oxoisovalerate => 2-oxoisocaproate (module M00432, complete in this genome):
1. 3-Methyl-2-oxobutanoic acid + Acetyl-CoA <=> alpha-Isopropylmalate. alpha-Isopropylmalate + CoA <=> Acetyl-CoA + 3-Methyl-2-oxobutanoic acid + H2O (R01213, EC 2.3.3.13). Catalysed by 2-isopropylmalate synthase: leuA (AMYT_0574), leuAII (AMYT_1040).
2. alpha-Isopropylmalate => (2R,3S)-3-Isopropylmalate. alpha-Isopropylmalate <=> 2-Isopropylmaleate + H2O (R03968, EC 4.2.1.33). Catalysed by 3-isopropylmalate/(R)-2-methylmalate dehydratase large subunit: leuC (AMYT_0205); 3-isopropylmalate/(R)-2-methylmalate dehydratase small subunit: leuD (AMYT_1273). Then: (2R,3S)-3-Isopropylmalate <=> 2-Isopropylmaleate + H2O (R04001, EC 4.2.1.33). Catalysed by 3-isopropylmalate/(R)-2-methylmalate dehydratase large subunit: leuC; 3-isopropylmalate/(R)-2-methylmalate dehydratase small subunit: leuD.
3. (2R,3S)-3-Isopropylmalate <=> 4-Methyl-2-oxopentanoate. (2R,3S)-3-Isopropylmalate + NAD+ <=> (2S)-2-Isopropyl-3-oxosuccinate + NADH + H+ (R04426, EC 1.1.1.85). Catalysed by 3-isopropylmalate dehydrogenase: leuB (AMYT_1274). Then: 4-Methyl-2-oxopentanoate + CO2 <=> (2S)-2-Isopropyl-3-oxosuccinate (R01652). Non-enzymatic.

Fatty acid biosynthesis, initiation (module M00082, complete in this genome):
1. Acetyl-CoA <=> Malonyl-CoA. ATP + Acetyl-CoA + HCO3- <=> ADP + Orthophosphate + Malonyl-CoA (R00742, EC 6.4.1.2). Catalysed by acetyl-CoA carboxylase, biotin carboxylase subunit: accC (AMYT_0073); acetyl-CoA carboxylase carboxyl transferase subunit alpha: accA (AMYT_0361); acetyl-CoA carboxylase carboxyl transferase subunit beta: accD (AMYT_0558); acetyl-CoA carboxylase biotin carboxyl carrier protein: accB (AMYT_0074).
2. Malonyl-CoA <=> Malonyl-[acyl-carrier protein]. Malonyl-CoA + Acyl-carrier protein <=> CoA + Malonyl-[acyl-carrier protein] (R01626, EC 2.3.1.39). Catalysed by [acyl-carrier-protein] S-malonyltransferase: fabD (AMYT_2043).
3. From the substrate of step 1: Acetyl-CoA <=> Acetyl-[acyl-carrier protein]. Reaction R01624. No gene is listed for this step.
4. Acetyl-[acyl-carrier protein] + Malonyl-[acyl-carrier protein] <=> Acetoacetyl-[acp]. Reaction R04355 (AMYT_0244, fabF), as in step 1 of module M00083.
  Alternative to steps 3-4: Acetyl-CoA + Malonyl-[acyl-carrier protein] <=> Acetoacetyl-[acp]. Acetyl-CoA + Malonyl-[acyl-carrier protein] <=> Acetoacetyl-[acp] + CoA + CO2 (R10707, EC 2.3.1.180). Catalysed by 3-oxoacyl-[acyl-carrier-protein] synthase III: AMYT_0224, fabH (AMYT_2400).

Pyruvate oxidation, pyruvate => acetyl-CoA (module M00307, complete in this genome):
1. Pyruvate + Thiamin diphosphate => 2-(alpha-Hydroxyethyl)thiamine diphosphate. Pyruvate + Thiamin diphosphate <=> 2-(alpha-Hydroxyethyl)thiamine diphosphate + CO2 (R00014, EC 1.2.4.1, 2.2.1.6). Catalysed by pyruvate dehydrogenase E1 component: aceE (AMYT_1802); acetolactate synthase I/II/III large subunit: ilvI, als; acetolactate synthase I/III small subunit: ilvH.
2. 2-(alpha-Hydroxyethyl)thiamine diphosphate + Enzyme N6-(lipoyl)lysine <=> [Dihydrolipoyllysine-residue acetyltransferase] S-acetyldihydrolipoyllysine + Thiamin diphosphate (R03270, EC 1.2.4.1). Catalysed by pyruvate dehydrogenase E1 component: aceE.
3. [Dihydrolipoyllysine-residue acetyltransferase] S-acetyldihydrolipoyllysine => Acetyl-CoA + Enzyme N6-(dihydrolipoyl)lysine. Acetyl-CoA + Enzyme N6-(dihydrolipoyl)lysine <=> CoA + [Dihydrolipoyllysine-residue acetyltransferase] S-acetyldihydrolipoyllysine (R02569, EC 2.3.1.12). Catalysed by pyruvate dehydrogenase E2 component (dihydrolipoyllysine-residue acetyltransferase): aceF (AMYT_1801).
  Alternative to steps 1-3: Pyruvate <=> Acetyl-CoA. Pyruvate + CoA + NAD+ <=> Acetyl-CoA + CO2 + NADH + H+ (R00209, EC 1.2.1.104). Catalysed by pyruvate dehydrogenase E1 component: aceE; dihydrolipoyl dehydrogenase: lpdA (AMYT_1800); pyruvate dehydrogenase E2 component (dihydrolipoyllysine-residue acetyltransferase): aceF. Alternatively: 2 Reduced ferredoxin + Acetyl-CoA + CO2 + 2 H+ <=> 2 Oxidized ferredoxin + Pyruvate + CoA (R01196, EC 1.2.7.1, 1.2.7.11). Catalysed by pyruvate ferredoxin oxidoreductase alpha subunit: porA (AMYT_0185); pyruvate ferredoxin oxidoreductase beta subunit: porB (AMYT_0184); pyruvate ferredoxin oxidoreductase delta subunit: porD (AMYT_0186); 2-oxoglutarate/2-oxoacid ferredoxin oxidoreductase subunit alpha: oorA (AMYT_1868); 2-oxoglutarate/2-oxoacid ferredoxin oxidoreductase subunit beta: oorB (AMYT_1869); pyruvate-ferredoxin/flavodoxin oxidoreductase: por (AMYT_0892). Alternatively: Pyruvate + CoA + Oxidized flavodoxin <=> Acetyl-CoA + CO2 + Reduced flavodoxin (R10866, EC 1.2.8.1). Catalysed by pyruvate-ferredoxin/flavodoxin oxidoreductase: por; pyruvate synthase (flavodoxin) subunit A: porA; pyruvate synthase (flavodoxin) subunit B: porB; pyruvate synthase (flavodoxin) subunit C: porG (AMYT_0187); pyruvate synthase (flavodoxin) subunit D: porD.
4. Enzyme N6-(dihydrolipoyl)lysine <=> Enzyme N6-(lipoyl)lysine. Enzyme N6-(dihydrolipoyl)lysine + NAD+ <=> Enzyme N6-(lipoyl)lysine + NADH + H+ (R07618, EC 1.8.1.4). Catalysed by dihydrolipoyl dehydrogenase: lpdA.

UDP-L-FucNAc biosynthesis, UDP-GlcNAc => UDP-L-FucNAc (module M00923, complete in this genome):
1. UDP-N-acetyl-alpha-D-glucosamine <=> UDP-2-acetamido-2,6-dideoxy-beta-L-arabino-hexos-4-ulose. UDP-N-acetyl-alpha-D-glucosamine <=> UDP-2-acetamido-2,6-dideoxy-beta-L-arabino-hexos-4-ulose + H2O (R09697, EC 4.2.1.115). Catalysed by UDP-N-acetylglucosamine 4,6-dehydratase: AMYT_0882, AMYT_0910.
2. UDP-2-acetamido-2,6-dideoxy-beta-L-arabino-hexos-4-ulose <=> UDP-2-acetamido-2,6-dideoxy-beta-L-lyxo-4-hexulose (R12553, EC 1.1.1.367). Catalysed by UDP-2-acetamido-2,6-beta-L-arabino-hexul-4-ose reductase: AMYT_0911.
3. UDP-2-acetamido-2,6-dideoxy-beta-L-lyxo-4-hexulose <=> UDP-2-acetamido-2,6-dideoxy-beta-L-talose. UDP-2-acetamido-2,6-dideoxy-beta-L-lyxo-4-hexulose + NADPH + H+ <=> UDP-2-acetamido-2,6-dideoxy-beta-L-talose + NADP+ (R12552, EC 1.1.1.367). Catalysed by UDP-2-acetamido-2,6-beta-L-arabino-hexul-4-ose reductase: AMYT_0911.
4. UDP-2-acetamido-2,6-dideoxy-beta-L-talose <=> UDP-N-acetyl-beta-L-fucosamine (R10676, EC 5.1.3.28). Catalysed by UDP-N-acetyl-L-fucosamine synthase: AMYT_0883, AMYT_0912.

GDP-DDmanHep biosynthesis, sedoheptulose-7P => GDP-DDmanHep (module M01028, complete in this genome):
1. Sedoheptulose 7-phosphate <=> D-glycero-alpha-D-manno-Heptose 7-phosphate (R09769, EC 5.3.1.28). Catalysed by D-sedoheptulose 7-phosphate isomerase: gmhA, AMYT_2601.
2. D-glycero-alpha-D-manno-Heptose 7-phosphate <=> D-glycero-alpha-D-manno-Heptose 1,7-bisphosphate. D-glycero-alpha-D-manno-Heptose 7-phosphate + ATP <=> D-glycero-alpha-D-manno-Heptose 1,7-bisphosphate + ADP (R09770, EC 2.7.1.168). Catalysed by D-glycero-alpha-D-manno-heptose-7-phosphate kinase: AMYT_0706.
3. D-glycero-alpha-D-manno-Heptose 1,7-bisphosphate <=> D-glycero-alpha-D-manno-Heptose 1-phosphate. D-glycero-alpha-D-manno-Heptose 1,7-bisphosphate + H2O <=> D-glycero-alpha-D-manno-Heptose 1-phosphate + Orthophosphate (R09771, EC 3.1.3.83). Catalysed by D-glycero-D-manno-heptose 1,7-bisphosphate phosphatase: gmhB.
4. D-glycero-alpha-D-manno-Heptose 1-phosphate <=> GDP-D-glycero-alpha-D-manno-heptose. D-glycero-alpha-D-manno-Heptose 1-phosphate + GTP <=> GDP-D-glycero-alpha-D-manno-heptose + Diphosphate (R09772, EC 2.7.7.71). Catalysed by D-glycero-alpha-D-manno-heptose 1-phosphate guanylyltransferase: AMYT_0705.
